One subsystem of Rhodosporidium toruloides-GEM_v1.3.0 (SysBioChalmers/MESBcourse), a genome-scale metabolic model of Rhodotorula toruloides NP11: 27 reactions and 13 genes.
The model file names no subsystems; reactions are grouped by the subsystem or pathway that their identifiers have in BiGG, VMH, KEGG or MetaCyc, so a group may be only a fragment of its pathway.

reaction | equation | compartment | EC | gene rule | PMID
L-lysine transport | H+ [vacuole] + L-lysine [cytoplasm] => H+ [cytoplasm] + L-lysine [vacuole] | several | - | RHTO_02539 | -
Probable vacuolar amino acid transporter YPQ3 (PQ-loop repeat-containing protein 3) (Protein RTC2) (Restriction of telomere capping protein 2) | L-lysine [vacuole] => L-lysine [cytoplasm] | several | - | RHTO_02539 | -
L-lysine transport | H+ [vacuole] + L-lysine [cytoplasm] => H+ [cytoplasm] + L-lysine [vacuole] | several | - | RHTO_07727 | -
L-lysine transport (reversible) | H+ [cytoplasm] + L-lysine [cytoplasm] => H+ [extracellular] + L-lysine [extracellular] | several | - | RHTO_00393 | -
L-lysine transport | H+ [extracellular] + L-lysine [extracellular] => H+ [cytoplasm] + L-lysine [cytoplasm] | several | - | RHTO_00393 | -
L-lysine transport (reversible) | H+ [cytoplasm] + L-lysine [cytoplasm] => H+ [extracellular] + L-lysine [extracellular] | several | - | RHTO_07913 | -
L-lysine transport | H+ [extracellular] + L-lysine [extracellular] => H+ [cytoplasm] + L-lysine [cytoplasm] | several | - | RHTO_07913 | -
L-lysine transport (reversible) | H+ [cytoplasm] + L-lysine [cytoplasm] => H+ [extracellular] + L-lysine [extracellular] | several | - | RHTO_07915 | -
L-lysine transport | H+ [extracellular] + L-lysine [extracellular] => H+ [cytoplasm] + L-lysine [cytoplasm] | several | - | RHTO_07915 | -
L-lysine transport (reversible) | H+ [cytoplasm] + L-lysine [cytoplasm] => H+ [extracellular] + L-lysine [extracellular] | several | - | RHTO_00398 | -
L-lysine transport | H+ [extracellular] + L-lysine [extracellular] => H+ [cytoplasm] + L-lysine [cytoplasm] | several | - | RHTO_00398 | -
L-lysine transport (reversible) | H+ [cytoplasm] + L-lysine [cytoplasm] => H+ [extracellular] + L-lysine [extracellular] | several | - | RHTO_00931 | -
L-lysine transport | H+ [extracellular] + L-lysine [extracellular] => H+ [cytoplasm] + L-lysine [cytoplasm] | several | - | RHTO_00931 | -
L-lysine transport (reversible) | H+ [cytoplasm] + L-lysine [cytoplasm] => H+ [extracellular] + L-lysine [extracellular] | several | - | RHTO_01079 | -
L-lysine transport | H+ [extracellular] + L-lysine [extracellular] => H+ [cytoplasm] + L-lysine [cytoplasm] | several | - | RHTO_01079 | -
L-lysine transport (reversible) | H+ [cytoplasm] + L-lysine [cytoplasm] => H+ [extracellular] + L-lysine [extracellular] | several | - | RHTO_01344 | -
L-lysine transport | H+ [extracellular] + L-lysine [extracellular] => H+ [cytoplasm] + L-lysine [cytoplasm] | several | - | RHTO_01344 | -
L-lysine transport (reversible) | H+ [cytoplasm] + L-lysine [cytoplasm] => H+ [extracellular] + L-lysine [extracellular] | several | - | RHTO_01346 | -
L-lysine transport | H+ [extracellular] + L-lysine [extracellular] => H+ [cytoplasm] + L-lysine [cytoplasm] | several | - | RHTO_01346 | -
L-lysine transport (reversible) | H+ [cytoplasm] + L-lysine [cytoplasm] => H+ [extracellular] + L-lysine [extracellular] | several | - | RHTO_02350 | -
L-lysine transport | H+ [extracellular] + L-lysine [extracellular] => H+ [cytoplasm] + L-lysine [cytoplasm] | several | - | RHTO_02350 | -
L-lysine transport (reversible) | H+ [cytoplasm] + L-lysine [cytoplasm] => H+ [extracellular] + L-lysine [extracellular] | several | - | RHTO_07341 | -
L-lysine transport | H+ [extracellular] + L-lysine [extracellular] => H+ [cytoplasm] + L-lysine [cytoplasm] | several | - | RHTO_07341 | -
L-lysine transport (reversible) | H+ [cytoplasm] + L-lysine [cytoplasm] => H+ [extracellular] + L-lysine [extracellular] | several | - | RHTO_07825 | -
L-lysine transport | H+ [extracellular] + L-lysine [extracellular] => H+ [cytoplasm] + L-lysine [cytoplasm] | several | - | RHTO_07825 | -
lysine transport | L-lysine [cytoplasm] => L-lysine [mitochondrion] | several | - | - | -
Probable vacuolar amino acid transporter YPQ3 (PQ-loop repeat-containing protein 3) (Protein RTC2) (Restriction of telomere capping protein 2) (reversible) | L-lysine [cytoplasm] => L-lysine [vacuole] | several | - | RHTO_02539 | -

Genes: RHTO_02539, RHTO_07727, RHTO_00393, RHTO_07913, RHTO_07915, RHTO_00398, RHTO_00931, RHTO_01079, RHTO_01344, RHTO_01346, RHTO_02350, RHTO_07341, RHTO_07825

Subsystem: Lysine metabolism